Pathway: Metabolic pathways - Bacillus subtilis subsp. subtilis JH642 (part 1 of 8)
KEGG pathway bsul01100
Organism: Bacillus subtilis subsp. subtilis JH642 (Prokaryotes > Bacteria > Bacilli > Bacillus)
The steps and any description are KEGG's general ones. This genome's genes are matched to them by orthology.
Class: Pathway map

Fatty acid biosynthesis, elongation (module M00083, complete in this genome)
(1) Acetyl-[acyl-carrier protein] + Malonyl-[acyl-carrier protein] <=> Acetoacetyl-[acp]. Acetyl-[acyl-carrier protein] + Malonyl-[acyl-carrier protein] <=> Acetoacetyl-[acp] + CO2 + Acyl-carrier protein (R04355, EC 2.3.1.179). Catalysed by 3-oxoacyl-[acyl-carrier-protein] synthase II: fabF (BSUA_01233).
(2) Acetoacetyl-[acp] <=> (3R)-3-Hydroxybutanoyl-[acyl-carrier protein]. (3R)-3-Hydroxybutanoyl-[acyl-carrier protein] + NADP+ <=> Acetoacetyl-[acp] + NADPH + H+ (R04533, EC 1.1.1.100). Catalysed by 3-oxoacyl-[acyl-carrier protein] reductase: yjdA (BSUA_01305), fabG (BSUA_01722), ymfI (BSUA_01818), ytkK (BSUA_03132), yusR (BSUA_03513), yvaG (BSUA_03587).
(3) (3R)-3-Hydroxybutanoyl-[acyl-carrier protein] <=> But-2-enoyl-[acyl-carrier protein]. (3R)-3-Hydroxybutanoyl-[acyl-carrier protein] <=> But-2-enoyl-[acyl-carrier protein] + H2O (R04428, EC 4.2.1.59). Catalysed by 3-hydroxyacyl-[acyl-carrier-protein] dehydratase: ycsD (BSUA_00455), fabZ (BSUA_03871).
(4) But-2-enoyl-[acyl-carrier protein] <=> Butyryl-[acp]. Butyryl-[acp] + NAD+ <=> But-2-enoyl-[acyl-carrier protein] + NADH + H+ (R04429, EC 1.3.1.9). Catalysed by enoyl-[acyl-carrier protein] reductase I: fabI (BSUA_01274). Alternatively: Butyryl-[acp] + NADP+ <=> But-2-enoyl-[acyl-carrier protein] + NADPH + H+ (R04430, EC 1.3.1.10, 1.3.1.104). Catalysed by enoyl-[acyl-carrier protein] reductase I: fabI; enoyl-[acyl-carrier protein] reductase III: fabL (BSUA_00939).
(5) Butyryl-[acp] + Malonyl-[acyl-carrier protein] <=> 3-Oxohexanoyl-[acp]. Butyryl-[acp] + Malonyl-[acyl-carrier protein] <=> 3-Oxohexanoyl-[acp] + CO2 + Acyl-carrier protein (R04952, EC 2.3.1.179). Catalysed by 3-oxoacyl-[acyl-carrier-protein] synthase II: fabF.
(6) 3-Oxohexanoyl-[acp] <=> (3R)-3-Hydroxyhexanoyl-[acyl-carrier protein]. (3R)-3-Hydroxyhexanoyl-[acyl-carrier protein] + NADP+ <=> 3-Oxohexanoyl-[acp] + NADPH + H+ (R04953, EC 1.1.1.100). Catalysed by 3-oxoacyl-[acyl-carrier protein] reductase: yjdA, fabG, ymfI, ytkK, yusR, yvaG.
(7) (3R)-3-Hydroxyhexanoyl-[acyl-carrier protein] <=> trans-Hex-2-enoyl-[acp]. (3R)-3-Hydroxyhexanoyl-[acyl-carrier protein] <=> trans-Hex-2-enoyl-[acp] + H2O (R04954, EC 4.2.1.59). Catalysed by 3-hydroxyacyl-[acyl-carrier-protein] dehydratase: ycsD, fabZ.
(8) trans-Hex-2-enoyl-[acp] <=> Hexanoyl-[acp]. Hexanoyl-[acp] + NAD+ <=> trans-Hex-2-enoyl-[acp] + NADH + H+ (R04955, EC 1.3.1.9). Catalysed by enoyl-[acyl-carrier protein] reductase I: fabI. Alternatively: Hexanoyl-[acp] + NADP+ <=> trans-Hex-2-enoyl-[acp] + NADPH + H+ (R04956, EC 1.3.1.10, 1.3.1.104). Catalysed by enoyl-[acyl-carrier protein] reductase I: fabI; enoyl-[acyl-carrier protein] reductase III: fabL.
(9) Hexanoyl-[acp] + Malonyl-[acyl-carrier protein] <=> 3-Oxooctanoyl-[acp]. Hexanoyl-[acp] + Malonyl-[acyl-carrier protein] <=> 3-Oxooctanoyl-[acp] + CO2 + Acyl-carrier protein (R04957, EC 2.3.1.179). Catalysed by 3-oxoacyl-[acyl-carrier-protein] synthase II: fabF.
(10) 3-Oxooctanoyl-[acp] <=> (3R)-3-Hydroxyoctanoyl-[acyl-carrier protein]. (3R)-3-Hydroxyoctanoyl-[acyl-carrier protein] + NADP+ <=> 3-Oxooctanoyl-[acp] + NADPH + H+ (R04536, EC 1.1.1.100). Catalysed by 3-oxoacyl-[acyl-carrier protein] reductase: yjdA, fabG, ymfI, ytkK, yusR, yvaG.
(11) (3R)-3-Hydroxyoctanoyl-[acyl-carrier protein] <=> trans-Oct-2-enoyl-[acp]. (3R)-3-Hydroxyoctanoyl-[acyl-carrier protein] <=> trans-Oct-2-enoyl-[acp] + H2O (R04537, EC 4.2.1.59). Catalysed by 3-hydroxyacyl-[acyl-carrier-protein] dehydratase: ycsD, fabZ.
(12) trans-Oct-2-enoyl-[acp] <=> Octanoyl-[acp]. Octanoyl-[acp] + NAD+ <=> trans-Oct-2-enoyl-[acp] + NADH + H+ (R04958, EC 1.3.1.9). Catalysed by enoyl-[acyl-carrier protein] reductase I: fabI. Alternatively: Octanoyl-[acp] + NADP+ <=> trans-Oct-2-enoyl-[acp] + NADPH + H+ (R04959, EC 1.3.1.10, 1.3.1.104). Catalysed by enoyl-[acyl-carrier protein] reductase I: fabI; enoyl-[acyl-carrier protein] reductase III: fabL.
(13) Octanoyl-[acp] + Malonyl-[acyl-carrier protein] <=> 3-Oxodecanoyl-[acp]. Octanoyl-[acp] + Malonyl-[acyl-carrier protein] <=> 3-Oxodecanoyl-[acp] + CO2 + Acyl-carrier protein (R04960, EC 2.3.1.179). Catalysed by 3-oxoacyl-[acyl-carrier-protein] synthase II: fabF.
(14) 3-Oxodecanoyl-[acp] <=> (3R)-3-Hydroxydecanoyl-[acyl-carrier protein]. (3R)-3-Hydroxydecanoyl-[acyl-carrier protein] + NADP+ <=> 3-Oxodecanoyl-[acp] + NADPH (R04534, EC 1.1.1.100). Catalysed by 3-oxoacyl-[acyl-carrier protein] reductase: yjdA, fabG, ymfI, ytkK, yusR, yvaG.
(15) (3R)-3-Hydroxydecanoyl-[acyl-carrier protein] <=> trans-Dec-2-enoyl-[acp]. (3R)-3-Hydroxydecanoyl-[acyl-carrier protein] <=> trans-Dec-2-enoyl-[acp] + H2O (R04535, EC 4.2.1.59). Catalysed by 3-hydroxyacyl-[acyl-carrier-protein] dehydratase: ycsD, fabZ.
(16) trans-Dec-2-enoyl-[acp] <=> Decanoyl-[acp]. Decanoyl-[acp] + NAD+ <=> trans-Dec-2-enoyl-[acp] + NADH + H+ (R04961, EC 1.3.1.9). Catalysed by enoyl-[acyl-carrier protein] reductase I: fabI. Alternatively: Decanoyl-[acp] + NADP+ <=> trans-Dec-2-enoyl-[acp] + NADPH + H+ (R04962, EC 1.3.1.10, 1.3.1.104). Catalysed by enoyl-[acyl-carrier protein] reductase I: fabI; enoyl-[acyl-carrier protein] reductase III: fabL.
(17) Decanoyl-[acp] + Malonyl-[acyl-carrier protein] <=> 3-Oxododecanoyl-[acp]. Decanoyl-[acp] + Malonyl-[acyl-carrier protein] <=> 3-Oxododecanoyl-[acp] + CO2 + Acyl-carrier protein (R04963, EC 2.3.1.179). Catalysed by 3-oxoacyl-[acyl-carrier-protein] synthase II: fabF.
(18) 3-Oxododecanoyl-[acp] <=> (3R)-3-Hydroxydodecanoyl-[acyl-carrier protein]. (3R)-3-Hydroxydodecanoyl-[acyl-carrier protein] + NADP+ <=> 3-Oxododecanoyl-[acp] + NADPH + H+ (R04964, EC 1.1.1.100). Catalysed by 3-oxoacyl-[acyl-carrier protein] reductase: yjdA, fabG, ymfI, ytkK, yusR, yvaG.
(19) (3R)-3-Hydroxydodecanoyl-[acyl-carrier protein] <=> trans-Dodec-2-enoyl-[acp]. (3R)-3-Hydroxydodecanoyl-[acyl-carrier protein] <=> trans-Dodec-2-enoyl-[acp] + H2O (R04965, EC 4.2.1.59). Catalysed by 3-hydroxyacyl-[acyl-carrier-protein] dehydratase: ycsD, fabZ.
(20) trans-Dodec-2-enoyl-[acp] <=> Dodecanoyl-[acyl-carrier protein]. Dodecanoyl-[acyl-carrier protein] + NAD+ <=> trans-Dodec-2-enoyl-[acp] + NADH + H+ (R04724, EC 1.3.1.9). Catalysed by enoyl-[acyl-carrier protein] reductase I: fabI. Alternatively: Dodecanoyl-[acyl-carrier protein] + NADP+ <=> trans-Dodec-2-enoyl-[acp] + NADPH + H+ (R04725, EC 1.3.1.10, 1.3.1.104). Catalysed by enoyl-[acyl-carrier protein] reductase I: fabI; enoyl-[acyl-carrier protein] reductase III: fabL.
(21) Dodecanoyl-[acyl-carrier protein] + Malonyl-[acyl-carrier protein] <=> 3-Oxotetradecanoyl-[acp]. Dodecanoyl-[acyl-carrier protein] + Malonyl-[acyl-carrier protein] <=> 3-Oxotetradecanoyl-[acp] + CO2 + Acyl-carrier protein (R04726, EC 2.3.1.179). Catalysed by 3-oxoacyl-[acyl-carrier-protein] synthase II: fabF.
(22) 3-Oxotetradecanoyl-[acp] <=> (3R)-3-Hydroxytetradecanoyl-[acyl-carrier protein]. (3R)-3-Hydroxytetradecanoyl-[acyl-carrier protein] + NADP+ <=> 3-Oxotetradecanoyl-[acp] + NADPH + H+ (R04566, EC 1.1.1.100). Catalysed by 3-oxoacyl-[acyl-carrier protein] reductase: yjdA, fabG, ymfI, ytkK, yusR, yvaG.
(23) (3R)-3-Hydroxytetradecanoyl-[acyl-carrier protein] <=> trans-Tetradec-2-enoyl-[acp]. (3R)-3-Hydroxytetradecanoyl-[acyl-carrier protein] <=> trans-Tetradec-2-enoyl-[acp] + H2O (R04568, EC 4.2.1.59). Catalysed by 3-hydroxyacyl-[acyl-carrier-protein] dehydratase: ycsD, fabZ.
(24) trans-Tetradec-2-enoyl-[acp] <=> Tetradecanoyl-[acp]. Tetradecanoyl-[acp] + NAD+ <=> trans-Tetradec-2-enoyl-[acp] + NADH + H+ (R04966, EC 1.3.1.9). Catalysed by enoyl-[acyl-carrier protein] reductase I: fabI. Alternatively: Tetradecanoyl-[acp] + NADP+ <=> trans-Tetradec-2-enoyl-[acp] + NADPH + H+ (R04967, EC 1.3.1.10, 1.3.1.104). Catalysed by enoyl-[acyl-carrier protein] reductase I: fabI; enoyl-[acyl-carrier protein] reductase III: fabL.
(25) Tetradecanoyl-[acp] + Malonyl-[acyl-carrier protein] <=> 3-Oxohexadecanoyl-[acp]. Tetradecanoyl-[acp] + Malonyl-[acyl-carrier protein] <=> 3-Oxohexadecanoyl-[acp] + CO2 + Acyl-carrier protein (R04968, EC 2.3.1.179). Catalysed by 3-oxoacyl-[acyl-carrier-protein] synthase II: fabF.
(26) 3-Oxohexadecanoyl-[acp] <=> (3R)-3-Hydroxypalmitoyl-[acyl-carrier protein]. (3R)-3-Hydroxypalmitoyl-[acyl-carrier protein] + NADP+ <=> 3-Oxohexadecanoyl-[acp] + NADPH + H+ (R04543, EC 1.1.1.100). Catalysed by 3-oxoacyl-[acyl-carrier protein] reductase: yjdA, fabG, ymfI, ytkK, yusR, yvaG.
(27) (3R)-3-Hydroxypalmitoyl-[acyl-carrier protein] <=> trans-Hexadec-2-enoyl-[acp]. (3R)-3-Hydroxypalmitoyl-[acyl-carrier protein] <=> trans-Hexadec-2-enoyl-[acp] + H2O (R04544, EC 4.2.1.59). Catalysed by 3-hydroxyacyl-[acyl-carrier-protein] dehydratase: ycsD, fabZ.
(28) trans-Hexadec-2-enoyl-[acp] <=> Hexadecanoyl-[acp]. Hexadecanoyl-[acp] + NAD+ <=> trans-Hexadec-2-enoyl-[acp] + NADH + H+ (R04969, EC 1.3.1.9). Catalysed by enoyl-[acyl-carrier protein] reductase I: fabI. Alternatively: Hexadecanoyl-[acp] + NADP+ <=> trans-Hexadec-2-enoyl-[acp] + NADPH + H+ (R04970, EC 1.3.1.10, 1.3.1.104). Catalysed by enoyl-[acyl-carrier protein] reductase I: fabI; enoyl-[acyl-carrier protein] reductase III: fabL.

Tetrahydrofolate biosynthesis, GTP => THF (module M00126, complete in this genome)
(1) GTP <=> Formamidopyrimidine nucleoside triphosphate. GTP + H2O <=> Formamidopyrimidine nucleoside triphosphate (R00428, EC 3.5.4.16). Catalysed by GTP cyclohydrolase IA: folEA (BSUA_02445); GTP cyclohydrolase IB: folEB (BSUA_00383).
(2) Formamidopyrimidine nucleoside triphosphate <=> 2,5-Diaminopyrimidine nucleoside triphosphate. Formamidopyrimidine nucleoside triphosphate + H2O <=> 2,5-Diaminopyrimidine nucleoside triphosphate + Formate (R05046, EC 3.5.4.16). Catalysed by GTP cyclohydrolase IA: folEA; GTP cyclohydrolase IB: folEB.
(3) 2,5-Diaminopyrimidine nucleoside triphosphate <=> 2,5-Diamino-6-(5'-triphosphoryl-3',4'-trihydroxy-2'-oxopentyl)-amino-4-oxopyrimidine (R05048, EC 3.5.4.16). Catalysed by GTP cyclohydrolase IA: folEA; GTP cyclohydrolase IB: folEB.
(4) 2,5-Diamino-6-(5'-triphosphoryl-3',4'-trihydroxy-2'-oxopentyl)-amino-4-oxopyrimidine <=> 7,8-Dihydroneopterin 3'-triphosphate. 7,8-Dihydroneopterin 3'-triphosphate + H2O <=> 2,5-Diamino-6-(5'-triphosphoryl-3',4'-trihydroxy-2'-oxopentyl)-amino-4-oxopyrimidine (R04639, EC 3.5.4.16). Catalysed by GTP cyclohydrolase IA: folEA; GTP cyclohydrolase IB: folEB.
(5) 7,8-Dihydroneopterin 3'-triphosphate <=> Dihydroneopterin phosphate. Reaction R04638. No gene is listed for this step.
(6) Dihydroneopterin phosphate <=> 7,8-Dihydroneopterin. Reaction R04621. No gene is listed for this step.
- Alternative to steps 5-6: 7,8-Dihydroneopterin 3'-triphosphate <=> 7,8-Dihydroneopterin. 7,8-Dihydroneopterin 3'-triphosphate + 3 H2O <=> 7,8-Dihydroneopterin + 3 Orthophosphate (R04620, EC 3.1.3.1). Catalysed by alkaline phosphatase: phoB (BSUA_00632), phoA (BSUA_01036); alkaline phosphatase D: phoD (BSUA_00311).
(7) 7,8-Dihydroneopterin <=> 6-(Hydroxymethyl)-7,8-dihydropterin. 7,8-Dihydroneopterin <=> Glycolaldehyde + 6-(Hydroxymethyl)-7,8-dihydropterin (R03504, EC 4.1.2.25). Catalysed by 7,8-dihydroneopterin aldolase/epimerase/oxygenase: folB (BSUA_00091).
(8) 6-(Hydroxymethyl)-7,8-dihydropterin <=> 6-Hydroxymethyl-7,8-dihydropterin diphosphate. ATP + 6-(Hydroxymethyl)-7,8-dihydropterin <=> AMP + 6-Hydroxymethyl-7,8-dihydropterin diphosphate (R03503, EC 2.7.6.3). Catalysed by 2-amino-4-hydroxy-6-hydroxymethyldihydropteridine diphosphokinase: folK (BSUA_00092).
(9) From the product of step 7: 6-(Hydroxymethyl)-7,8-dihydropterin <=> Dihydropteroate. 6-(Hydroxymethyl)-7,8-dihydropterin + 4-Aminobenzoate <=> Dihydropteroate + H2O (R03066, EC 2.5.1.15). Catalysed by dihydropteroate synthase: sul (BSUA_00090).
(10) From the product of step 8: 6-Hydroxymethyl-7,8-dihydropterin diphosphate <=> Dihydropteroate. 6-Hydroxymethyl-7,8-dihydropterin diphosphate + 4-Aminobenzoate <=> Diphosphate + Dihydropteroate (R03067, EC 2.5.1.15). Catalysed by dihydropteroate synthase: sul.
(11) Dihydropteroate <=> Dihydrofolate. ATP + Dihydropteroate + L-Glutamate <=> ADP + Orthophosphate + Dihydrofolate (R02237, EC 6.3.2.12, 6.3.2.17). Catalysed by dihydrofolate synthase / folylpolyglutamate synthase: folC (BSUA_02994).
(12) Dihydrofolate <=> Tetrahydrofolate. Tetrahydrofolate + NAD+ <=> Dihydrofolate + NADH + H+ (R00936, EC 1.5.1.3). Catalysed by dihydrofolate reductase: dfrA (BSUA_02346). Alternatively: Tetrahydrofolate + NADP+ <=> Dihydrofolate + NADPH + H+ (R00939, EC 1.5.1.3). Catalysed by dihydrofolate reductase: dfrA.

De novo purine biosynthesis, PRPP + glutamine => IMP (module M00048, complete in this genome)
(1) 5-Phospho-alpha-D-ribose 1-diphosphate + L-Glutamine <=> 5-Phosphoribosylamine. 5-Phosphoribosylamine + Diphosphate + L-Glutamate <=> L-Glutamine + 5-Phospho-alpha-D-ribose 1-diphosphate + H2O (R01072, EC 2.4.2.14). Catalysed by amidophosphoribosyltransferase: purF (BSUA_00718).
(2) 5-Phosphoribosylamine <=> 5'-Phosphoribosylglycinamide. ATP + 5-Phosphoribosylamine + Glycine <=> ADP + Orthophosphate + 5'-Phosphoribosylglycinamide (R04144, EC 6.3.4.13). Catalysed by phosphoribosylamine---glycine ligase: purD (BSUA_00722).
(3) 5'-Phosphoribosylglycinamide <=> 5'-Phosphoribosyl-N-formylglycinamide. 10-Formyltetrahydrofolate + 5'-Phosphoribosylglycinamide <=> Tetrahydrofolate + 5'-Phosphoribosyl-N-formylglycinamide (R04325, EC 2.1.2.2). Catalysed by phosphoribosylglycinamide formyltransferase 1: purN (BSUA_00720). Alternatively: Formate + ATP + 5'-Phosphoribosylglycinamide <=> ADP + Orthophosphate + 5'-Phosphoribosyl-N-formylglycinamide (R06974, EC 6.3.1.21). Catalysed by phosphoribosylglycinamide formyltransferase 2: purT (BSUA_00271).
(4) 5'-Phosphoribosyl-N-formylglycinamide <=> 2-(Formamido)-N1-(5'-phosphoribosyl)acetamidine. ATP + 5'-Phosphoribosyl-N-formylglycinamide + L-Glutamine + H2O <=> ADP + Orthophosphate + 2-(Formamido)-N1-(5'-phosphoribosyl)acetamidine + L-Glutamate (R04463, EC 6.3.5.3). Catalysed by phosphoribosylformylglycinamidine synthase subunit PurS: purS (BSUA_00715); phosphoribosylformylglycinamidine synthase subunit PurQ / glutaminase: purQ (BSUA_00716); phosphoribosylformylglycinamidine synthase subunit PurL: purL (BSUA_00717).
(5) 2-(Formamido)-N1-(5'-phosphoribosyl)acetamidine <=> Aminoimidazole ribotide. ATP + 2-(Formamido)-N1-(5'-phosphoribosyl)acetamidine <=> ADP + Orthophosphate + Aminoimidazole ribotide (R04208, EC 6.3.3.1). Catalysed by phosphoribosylformylglycinamidine cyclo-ligase: purM (BSUA_00719).
(6) Aminoimidazole ribotide <=> 5-Carboxyamino-1-(5-phospho-D-ribosyl)imidazole. ATP + Aminoimidazole ribotide + HCO3- <=> ADP + Orthophosphate + 5-Carboxyamino-1-(5-phospho-D-ribosyl)imidazole (R07404, EC 6.3.4.18). Catalysed by 5-(carboxyamino)imidazole ribonucleotide synthase: purK (BSUA_00712).
(7) 5-Carboxyamino-1-(5-phospho-D-ribosyl)imidazole <=> 1-(5-Phospho-D-ribosyl)-5-amino-4-imidazolecarboxylate (R07405, EC 5.4.99.18). Catalysed by 5-(carboxyamino)imidazole ribonucleotide mutase: purE (BSUA_00711).
(8) 1-(5-Phospho-D-ribosyl)-5-amino-4-imidazolecarboxylate <=> 1-(5'-Phosphoribosyl)-5-amino-4-(N-succinocarboxamide)-imidazole. ATP + 1-(5-Phospho-D-ribosyl)-5-amino-4-imidazolecarboxylate + L-Aspartate <=> ADP + Orthophosphate + 1-(5'-Phosphoribosyl)-5-amino-4-(N-succinocarboxamide)-imidazole (R04591, EC 6.3.2.6). Catalysed by phosphoribosylaminoimidazole-succinocarboxamide synthase: purC (BSUA_00714).
(9) 1-(5'-Phosphoribosyl)-5-amino-4-(N-succinocarboxamide)-imidazole <=> 1-(5'-Phosphoribosyl)-5-amino-4-imidazolecarboxamide. 1-(5'-Phosphoribosyl)-5-amino-4-(N-succinocarboxamide)-imidazole <=> Fumarate + 1-(5'-Phosphoribosyl)-5-amino-4-imidazolecarboxamide (R04559, EC 4.3.2.2). Catalysed by adenylosuccinate lyase: purB (BSUA_00713).
(10) 1-(5'-Phosphoribosyl)-5-amino-4-imidazolecarboxamide <=> 1-(5'-Phosphoribosyl)-5-formamido-4-imidazolecarboxamide. 10-Formyltetrahydrofolate + 1-(5'-Phosphoribosyl)-5-amino-4-imidazolecarboxamide <=> Tetrahydrofolate + 1-(5'-Phosphoribosyl)-5-formamido-4-imidazolecarboxamide (R04560, EC 2.1.2.3). Catalysed by phosphoribosylaminoimidazolecarboxamide formyltransferase / IMP cyclohydrolase: purH (BSUA_00721).
(11) 1-(5'-Phosphoribosyl)-5-formamido-4-imidazolecarboxamide <=> IMP. IMP + H2O <=> 1-(5'-Phosphoribosyl)-5-formamido-4-imidazolecarboxamide (R01127, EC 3.5.4.10). Catalysed by phosphoribosylaminoimidazolecarboxamide formyltransferase / IMP cyclohydrolase: purH.

Pentose phosphate pathway (Pentose phosphate cycle) (module M00004, complete in this genome)
(1) beta-D-Glucose 6-phosphate <=> D-Glucono-1,5-lactone 6-phosphate. beta-D-Glucose 6-phosphate + NADP+ <=> D-Glucono-1,5-lactone 6-phosphate + NADPH + H+ (R02736, EC 1.1.1.363, 1.1.1.49). Catalysed by glucose-6-phosphate 1-dehydrogenase: zwf (BSUA_02558). Alternatively: beta-D-Glucose 6-phosphate + NAD+ <=> D-Glucono-1,5-lactone 6-phosphate + NADH + H+ (R10907, EC 1.1.1.363). Catalysed by glucose-6-phosphate 1-dehydrogenase: zwf.
(2) D-Glucono-1,5-lactone 6-phosphate <=> 6-Phospho-D-gluconate. D-Glucono-1,5-lactone 6-phosphate + H2O <=> 6-Phospho-D-gluconate (R02035, EC 3.1.1.31). Catalysed by 6-phosphogluconolactonase: ykgB (BSUA_01418).
(3) 6-Phospho-D-gluconate <=> D-Ribulose 5-phosphate. 6-Phospho-D-gluconate + NADP+ <=> D-Ribulose 5-phosphate + CO2 + NADPH + H+ (R01528, EC 1.1.1.44). Catalysed by 6-phosphogluconate dehydrogenase: gndA (BSUA_02559), yqeC (BSUA_02751), gntZ (BSUA_04251). Alternatively: 6-Phospho-D-gluconate + NAD+ <=> D-Ribulose 5-phosphate + CO2 + NADH + H+ (R10221, EC 1.1.1.343). Catalysed by 6-phosphogluconate dehydrogenase: gndA, yqeC, gntZ.
(4) D-Ribulose 5-phosphate <=> D-Xylulose 5-phosphate (R01529, EC 5.1.3.1). Catalysed by ribulose-phosphate 3-epimerase: rpe (BSUA_01710).
(5) From the product of step 3: D-Ribulose 5-phosphate <=> D-Ribose 5-phosphate. D-Ribose 5-phosphate <=> D-Ribulose 5-phosphate (R01056, EC 5.3.1.6). Catalysed by ribose 5-phosphate isomerase B: ywlF (BSUA_03927).
(6) D-Ribose 5-phosphate + D-Xylulose 5-phosphate <=> Sedoheptulose 7-phosphate + D-Glyceraldehyde 3-phosphate. Sedoheptulose 7-phosphate + D-Glyceraldehyde 3-phosphate <=> D-Ribose 5-phosphate + D-Xylulose 5-phosphate (R01641, EC 2.2.1.1). Catalysed by transketolase: tkt (BSUA_01925).
(7) Sedoheptulose 7-phosphate + D-Glyceraldehyde 3-phosphate <=> D-Erythrose 4-phosphate + D-Fructose 6-phosphate (R08575, EC 2.2.1.2). Catalysed by transaldolase: tal (BSUA_03946).
(8) D-Erythrose 4-phosphate + D-Xylulose 5-phosphate <=> D-Fructose 6-phosphate + D-Glyceraldehyde 3-phosphate. D-Fructose 6-phosphate + D-Glyceraldehyde 3-phosphate <=> D-Erythrose 4-phosphate + D-Xylulose 5-phosphate (R01067, EC 2.2.1.1). Catalysed by transketolase: tkt.
(9) D-Fructose 6-phosphate <=> alpha-D-Glucose 6-phosphate. alpha-D-Glucose 6-phosphate <=> D-Fructose 6-phosphate (R13199, EC 5.3.1.9). Catalysed by glucose-6-phosphate isomerase: pgi (BSUA_03353).
(10) alpha-D-Glucose 6-phosphate <=> beta-D-Glucose 6-phosphate (R02739, EC 5.3.1.9). Catalysed by glucose-6-phosphate isomerase: pgi.

Citrate cycle (TCA cycle, Krebs cycle) (module M00009, complete in this genome)
(1) Acetyl-CoA + Oxaloacetate <=> Citrate. Citrate + CoA <=> Acetyl-CoA + H2O + Oxaloacetate (R00351, EC 2.3.3.1, 2.3.3.5). Catalysed by citrate synthase: citA (BSUA_01039), mmgD (BSUA_02588), citZ (BSUA_03102).
(2) Citrate <=> Isocitrate. Citrate <=> cis-Aconitate + H2O (R01325, EC 4.2.1.3). Catalysed by aconitate hydratase: citB (BSUA_01936). Then: Isocitrate <=> cis-Aconitate + H2O (R01900, EC 4.2.1.3). Catalysed by aconitate hydratase: citB. Alternatively: Citrate <=> Isocitrate (R01324, EC 4.2.1.3). Catalysed by aconitate hydratase: citB.
(3) Isocitrate <=> 2-Oxoglutarate. Isocitrate + NADP+ <=> Oxalosuccinate + NADPH + H+ (R01899, EC 1.1.1.42). Catalysed by isocitrate dehydrogenase: icd (BSUA_03101). Then: Oxalosuccinate <=> 2-Oxoglutarate + CO2 (R00268, EC 1.1.1.42). Catalysed by isocitrate dehydrogenase: icd. Alternatively: Isocitrate + NADP+ <=> 2-Oxoglutarate + CO2 + NADPH + H+ (R00267, EC 1.1.1.42). Catalysed by isocitrate dehydrogenase: icd.
(4) 2-Oxoglutarate + Enzyme N6-(lipoyl)lysine => [Dihydrolipoyllysine-residue succinyltransferase] S-succinyldihydrolipoyllysine. 2-Oxoglutarate + Thiamin diphosphate <=> 3-Carboxy-1-hydroxypropyl-ThPP + CO2 (R00621, EC 1.2.4.2). Catalysed by 2-oxoglutarate dehydrogenase E1 component: odhA (BSUA_02084). Then: 3-Carboxy-1-hydroxypropyl-ThPP + Enzyme N6-(lipoyl)lysine <=> [Dihydrolipoyllysine-residue succinyltransferase] S-succinyldihydrolipoyllysine + Thiamin diphosphate (R03316, EC 1.2.4.2). Catalysed by 2-oxoglutarate dehydrogenase E1 component: odhA. Alternatively: 2-Oxoglutarate + Enzyme N6-(lipoyl)lysine <=> [Dihydrolipoyllysine-residue succinyltransferase] S-succinyldihydrolipoyllysine + CO2 (R01700, EC 1.2.4.2). Catalysed by 2-oxoglutarate dehydrogenase E1 component: odhA.
(5) [Dihydrolipoyllysine-residue succinyltransferase] S-succinyldihydrolipoyllysine => Succinyl-CoA + Enzyme N6-(dihydrolipoyl)lysine. Succinyl-CoA + Enzyme N6-(dihydrolipoyl)lysine <=> CoA + [Dihydrolipoyllysine-residue succinyltransferase] S-succinyldihydrolipoyllysine (R02570, EC 2.3.1.61). Catalysed by 2-oxoglutarate dehydrogenase E2 component (dihydrolipoamide succinyltransferase): odhB (BSUA_02083).
(6) Enzyme N6-(dihydrolipoyl)lysine <=> Enzyme N6-(lipoyl)lysine. Enzyme N6-(dihydrolipoyl)lysine + NAD+ <=> Enzyme N6-(lipoyl)lysine + NADH + H+ (R07618, EC 1.8.1.4). Catalysed by dihydrolipoyl dehydrogenase: acoL (BSUA_00884), pdhD (BSUA_01589), lpdV (BSUA_02580).
(7) Succinyl-CoA <=> Succinate. ATP + Succinate + CoA <=> ADP + Orthophosphate + Succinyl-CoA (R00405, EC 6.2.1.5). Catalysed by succinyl-CoA synthetase alpha subunit: sucD (BSUA_01741); succinyl-CoA synthetase beta subunit: sucC (BSUA_01740).
(8) Succinate <=> Fumarate. Quinone + Succinate <=> Hydroquinone + Fumarate (R02164, EC 1.3.5.1). Catalysed by succinate dehydrogenase flavoprotein subunit: sdhA (BSUA_03032); succinate dehydrogenase iron-sulfur subunit: sdhB (BSUA_03031); succinate dehydrogenase cytochrome b subunit: sdhC (BSUA_03033).
(9) Fumarate <=> (S)-Malate. (S)-Malate <=> Fumarate + H2O (R01082, EC 4.2.1.2). Catalysed by fumarate hydratase, class II: fumC (BSUA_03528).
(10) (S)-Malate <=> Oxaloacetate. (S)-Malate + NAD+ <=> Oxaloacetate + NADH + H+ (R00342, EC 1.1.1.37). Catalysed by malate dehydrogenase: mdh (BSUA_03100).

Valine/isoleucine biosynthesis, pyruvate => valine / 2-oxobutanoate => isoleucine (module M00019, complete in this genome)
(1) Pyruvate <=> (S)-2-Acetolactate. (S)-2-Acetolactate + CO2 <=> 2 Pyruvate (R00226, EC 2.2.1.6). Catalysed by acetolactate synthase I/II/III large subunit: ilvB (BSUA_03018), alsS (BSUA_03834); acetolactate synthase I/III small subunit: ilvH (BSUA_03017).
(2) (S)-2-Acetolactate <=> 3-Hydroxy-3-methyl-2-oxobutanoic acid (R05071, EC 1.1.1.86). Catalysed by ketol-acid reductoisomerase: ilvC (BSUA_03016).
(3) 3-Hydroxy-3-methyl-2-oxobutanoic acid => (R)-2,3-Dihydroxy-3-methylbutanoate. (R)-2,3-Dihydroxy-3-methylbutanoate + NADP+ <=> 3-Hydroxy-3-methyl-2-oxobutanoic acid + NADPH + H+ (R04440, EC 1.1.1.86). Catalysed by ketol-acid reductoisomerase: ilvC.
- Alternative to steps 2-3: (S)-2-Acetolactate => (R)-2,3-Dihydroxy-3-methylbutanoate. (R)-2,3-Dihydroxy-3-methylbutanoate + NADP+ <=> (S)-2-Acetolactate + NADPH + H+ (R04439, EC 1.1.1.86). Catalysed by ketol-acid reductoisomerase: ilvC.
(4) (R)-2,3-Dihydroxy-3-methylbutanoate <=> 3-Methyl-2-oxobutanoic acid. (R)-2,3-Dihydroxy-3-methylbutanoate <=> 3-Methyl-2-oxobutanoic acid + H2O (R04441, EC 4.2.1.9). Catalysed by dihydroxy-acid dehydratase: ilvD (BSUA_02352).
(5) 3-Methyl-2-oxobutanoic acid <=> L-Valine. L-Valine + 2-Oxoglutarate <=> 3-Methyl-2-oxobutanoic acid + L-Glutamate (R01214, EC 2.6.1.42). Catalysed by branched-chain amino acid aminotransferase: ilvE (BSUA_00287), ilvK (BSUA_04094).
(6) New starting compound: 2-Oxobutanoate <=> (S)-2-Aceto-2-hydroxybutanoate. Pyruvate + 2-Oxobutanoate <=> (S)-2-Aceto-2-hydroxybutanoate + CO2 (R08648, EC 2.2.1.6). Catalysed by acetolactate synthase I/II/III large subunit: ilvB, alsS; acetolactate synthase I/III small subunit: ilvH.
(7) (S)-2-Aceto-2-hydroxybutanoate <=> (R)-3-Hydroxy-3-methyl-2-oxopentanoate (R05069, EC 1.1.1.86). Catalysed by ketol-acid reductoisomerase: ilvC.
(8) (R)-3-Hydroxy-3-methyl-2-oxopentanoate => (R)-2,3-Dihydroxy-3-methylpentanoate. (R)-2,3-Dihydroxy-3-methylpentanoate + NADP+ <=> (R)-3-Hydroxy-3-methyl-2-oxopentanoate + NADPH + H+ (R05068, EC 1.1.1.86). Catalysed by ketol-acid reductoisomerase: ilvC.
(9) (R)-2,3-Dihydroxy-3-methylpentanoate <=> (S)-3-Methyl-2-oxopentanoic acid. (R)-2,3-Dihydroxy-3-methylpentanoate <=> (S)-3-Methyl-2-oxopentanoic acid + H2O (R05070, EC 4.2.1.9). Catalysed by dihydroxy-acid dehydratase: ilvD.
(10) (S)-3-Methyl-2-oxopentanoic acid <=> L-Isoleucine. L-Isoleucine + 2-Oxoglutarate <=> (S)-3-Methyl-2-oxopentanoic acid + L-Glutamate (R02199, EC 2.6.1.42). Catalysed by branched-chain amino acid aminotransferase: ilvE, ilvK.

Methionine salvage pathway (module M00034, complete in this genome)
(1) L-Methionine <=> S-Adenosyl-L-methionine. Orthophosphate + Diphosphate + S-Adenosyl-L-methionine <=> ATP + L-Methionine + H2O (R00177, EC 2.5.1.6). Catalysed by S-adenosylmethionine synthetase: metK (BSUA_03245).
(2) S-Adenosyl-L-methionine <=> S-Adenosylmethioninamine. S-Adenosyl-L-methionine + H+ <=> S-Adenosylmethioninamine + CO2 (R00178, EC 4.1.1.50). Catalysed by S-adenosylmethionine decarboxylase: speD (BSUA_03089).
(3) S-Adenosylmethioninamine <=> 5'-Methylthioadenosine. S-Adenosylmethioninamine + Putrescine <=> 5'-Methylthioadenosine + Spermidine (R01920, EC 2.5.1.16). Catalysed by spermidine synthase: speE (BSUA_03985).
(4) 5'-Methylthioadenosine <=> 5-Methylthio-D-ribose. 5'-Methylthioadenosine + H2O <=> Adenine + 5-Methylthio-D-ribose (R01401, EC 3.2.2.9). Catalysed by adenosylhomocysteine nucleosidase: mtnN (BSUA_02909).
(5) 5-Methylthio-D-ribose <=> S-Methyl-5-thio-D-ribose 1-phosphate. ATP + 5-Methylthio-D-ribose <=> ADP + S-Methyl-5-thio-D-ribose 1-phosphate (R04143, EC 2.7.1.100). Catalysed by 5-methylthioribose kinase: mtnK (BSUA_01476).
- Alternative to steps 4-5: 5'-Methylthioadenosine <=> S-Methyl-5-thio-D-ribose 1-phosphate. 5'-Methylthioadenosine + Orthophosphate <=> Adenine + S-Methyl-5-thio-D-ribose 1-phosphate (R01402, EC 2.4.2.28). Catalysed by purine-nucleoside/S-methyl-5'-thioadenosine phosphorylase / adenosine deaminase: ylmD (BSUA_01667).
(6) S-Methyl-5-thio-D-ribose 1-phosphate <=> S-Methyl-5-thio-D-ribulose 1-phosphate (R04420, EC 5.3.1.23). Catalysed by methylthioribose-1-phosphate isomerase: mtnA (BSUA_01475).
(7) S-Methyl-5-thio-D-ribulose 1-phosphate <=> 2,3-Diketo-5-methylthiopentyl-1-phosphate. S-Methyl-5-thio-D-ribulose 1-phosphate <=> 2,3-Diketo-5-methylthiopentyl-1-phosphate + H2O (R07392, EC 4.2.1.109). Catalysed by methylthioribulose-1-phosphate dehydratase: mtnB (BSUA_01481).
(8) 2,3-Diketo-5-methylthiopentyl-1-phosphate <=> 2-Hydroxy-3-keto-5-methylthiopentenyl-1-phosphate (R07393, EC 5.3.2.5). Catalysed by 2,3-diketo-5-methylthiopentyl-1-phosphate enolase: mtnW (BSUA_01479).
(9) 2-Hydroxy-3-keto-5-methylthiopentenyl-1-phosphate <=> 1,2-Dihydroxy-5-(methylthio)pent-1-en-3-one. 2-Hydroxy-3-keto-5-methylthiopentenyl-1-phosphate + H2O <=> 1,2-Dihydroxy-5-(methylthio)pent-1-en-3-one + Orthophosphate (R07394, EC 3.1.3.87). Catalysed by 2-hydroxy-3-keto-5-methylthiopentenyl-1-phosphate phosphatase: mtnX (BSUA_01480).
(10) 1,2-Dihydroxy-5-(methylthio)pent-1-en-3-one <=> 4-Methylthio-2-oxobutanoic acid. 1,2-Dihydroxy-5-(methylthio)pent-1-en-3-one + Oxygen <=> 4-Methylthio-2-oxobutanoic acid + Formate (R07364, EC 1.13.11.54). Catalysed by 1,2-dihydroxy-3-keto-5-methylthiopentene dioxygenase: mtnD (BSUA_01482).
(11) 4-Methylthio-2-oxobutanoic acid => L-Methionine. L-Glutamine + 4-Methylthio-2-oxobutanoic acid <=> 2-Oxoglutaramate + L-Methionine (R12507, EC 2.6.1.117). Catalysed by L-glutamine---4-(methylsulfanyl)-2-oxobutanoate aminotransferase: mtnE (BSUA_01478).

Glycolysis (Embden-Meyerhof pathway), glucose => pyruvate (module M00001, complete in this genome)
(1) alpha-D-Glucose <=> alpha-D-Glucose 6-phosphate. ATP + alpha-D-Glucose <=> ADP + alpha-D-Glucose 6-phosphate (R01786, EC 2.7.1.2). Catalysed by glucokinase: glcK (BSUA_02662).
(2) alpha-D-Glucose 6-phosphate <=> D-Fructose 6-phosphate. Reaction R13199 (pgi), as in step 9 of module M00004.
(3) D-Fructose 6-phosphate <=> D-Fructose 1,6-bisphosphate. ATP + D-Fructose 6-phosphate <=> ADP + D-Fructose 1,6-bisphosphate (R00756, EC 2.7.1.11). Catalysed by 6-phosphofructokinase 1: pfkA (BSUA_03107).
(4) D-Fructose 1,6-bisphosphate <=> Glycerone phosphate + D-Glyceraldehyde 3-phosphate (R01068, EC 4.1.2.13). Catalysed by fructose-bisphosphate aldolase, class II: fbaA (BSUA_03947).
(5) Glycerone phosphate <=> D-Glyceraldehyde 3-phosphate. D-Glyceraldehyde 3-phosphate <=> Glycerone phosphate (R01015, EC 5.3.1.1). Catalysed by triosephosphate isomerase (TIM): tpiA (BSUA_03620).
